YL27 (AGStecher/OMM12-Resource): phosphate acquisition
Organism: an organism or community that the file does not name
5 reactions and 1 gene.

1. NADP+ 2'-phosphohydrolase (rxn00088_c0), EC 3.1.3.2
   H2O + NADP -> Phosphate + NAD  (cytosol)
   Genes: QQR08751_1

2. Riboflavin-5-phosphate phosphohydrolase (acid optimum) (rxn00391_c0), EC 3.1.3.2
   H2O + FMN -> Phosphate + Riboflavin  (cytosol)
   Genes: QQR08751_1

3. Glycerone phosphate phosphohydrolase (alkaline optimum) (rxn00743_c0), EC 3.1.3.2
   H2O + Glycerone-phosphate -> Phosphate + Glycerone  (cytosol)
   Genes: QQR08751_1

4. thiamin monophosphate phosphohydrolase (rxn01539_c0), EC 3.1.3.2
   H2O + Thiamine phosphate -> Phosphate + Thiamin  (cytosol)
   Genes: QQR08751_1

5. 4-Nitrophenyl phosphate phosphohydrolase (rxn02166_c0), EC 3.1.3.2
   H2O + 4-Nitrophenyl phosphate -> Phosphate + PNP  (cytosol)
   Genes: QQR08751_1